One subsystem of Published model iYO844, a genome-scale metabolic model of an organism that the file does not name: 2 reactions and 2 genes.
The model file names no subsystems; reactions are grouped by the subsystem or pathway that their identifiers have in BiGG, VMH, KEGG or MetaCyc, so a group may be only a fragment of its pathway.

reaction | equation | compartment | EC | gene rule | PMID
Methionyl-tRNA synthetase | atp + met-L + trnamet → amp + mettrna + ppi | cytoplasm | 6.1.1.10 | BG10101 | -
Methionyl-tRNA formyltransferase | 10fthf + mettrna → fmettrna + thf | cytoplasm | 2.1.2.9 | BG11937 | -

Subsystem: tRNA charging